Path2Models BMID000000141200: Chloroalkane and chloroalkene degradation
Organism: Methanosarcina barkeri (strain Fusaro / DSM 804)
6 reactions and 12 genes.
The model assigns no subsystems; reactions are grouped by the KEGG pathway of their KEGG reaction, so a group may be only a fragment of its pathway. Arrows are two-way because the pipeline did not curate directions.

reaction | equation | compartment | EC | gene rule | PMID
MNXR10316_i: reduced ferredoxin:acetylene oxidoreductase (ATP-hydrolysing) | 2 H(+) + reduced ferredoxin + H2O + ATP + acetylene ⇌ oxidized ferredoxin + ADP + phosphate + ethene | intracellular | 1.18.6.1 | Mbar_A0167 or Mbar_A0168 or Mbar_A0171 or Mbar_A0347 or Mbar_A1551 or Mbar_A1552 or Mbar_A1553 or Mbar_A2276 or Mbar_A2278 or Mbar_A2281 | -
MNXR15972_i: trans-3-Chloro-2-propene-1-ol:NAD+ oxidoreductase | H(+) + NADH(2-) + trans-3-Chloroallyl aldehyde ⇌ 3-chloroprop-2-en-1-ol + NAD(+) | intracellular | 1.1.1.1 | Mbar_A0784 | -
MNXR15973_i: cis-3-chloro-2-propene-1-ol:NAD+ oxidoreductase | H(+) + NADH(2-) + cis-3-Chloroallyl aldehyde ⇌ cis-3-chloroprop-2-en-1-ol + NAD(+) | intracellular | 1.1.1.1 | Mbar_A0784 | -
MNXR16009_i: Chloroacetaldehyde:NAD+ oxidoreductase | 2 H(+) + NADH(2-) + chloroacetate ⇌ chloroacetaldehyde + H2O + NAD(+) | intracellular | 1.2.1.-, 1.2.1.3 | Mbar_A2387 | -
MNXR15975_i: R05237 | H2O + trans-3-Chloroallyl aldehyde ⇌ 2 H(+) + 3-chloroacrylate | intracellular | 1.2.1.3 | Mbar_A2387 | -
MNXR59811_i: R05238 | H2O + cis-3-Chloroallyl aldehyde ⇌ 2 H(+) + cis-3-Chloroacrylic acid | intracellular | 1.2.1.3 | Mbar_A2387 | -